One subsystem of AAA027D23_SEED_model (celawson87/reverseEcology), a genome-scale metabolic model of an organism or community that the file does not name: 4 reactions and 4 genes.
The model file names no subsystems; reactions are grouped by the subsystem or pathway that their identifiers have in BiGG, VMH, KEGG or MetaCyc, so a group may be only a fragment of its pathway.

reaction | equation | compartment | EC | gene rule | PMID
3 Hydroxybutanoyl CoA NADP oxidoreductase | NADP + (R)-3-Hydroxybutanoyl-CoA ⇌ H+ + Acetoacetyl-CoA + NADPH | cytosol_0 | 1.1.1.36 | AAA027D23_CDS_1652 | -
hydrogen-peroxide:hydrogen-peroxide oxidoreductase | 2 H2O2 → 2 H2O + O2 | cytosol_0 | 1.11.1.6 | AAA027D23_CDS_342 | -
2-Phosphoglycolate phosphohydrolase | H2O + 2-Phosphoglycolate → H+ + Phosphate + Glycolate | cytosol_0 | 3.1.3.18 | AAA027D23_CDS_1594 | -
Isocitrate glyoxylate-lyase | Isocitrate ⇌ Succinate + Glyoxalate | cytosol_0 | 4.1.3.1 | AAA027D23_CDS_2245 | -

Subsystem: Glyoxylate and dicarboxylate metabolism